AAA024D14Balanced (celawson87/reverseEcology): Branched-Chain Amino Acid Biosynthesis|Leucine Biosynthesis
Organism: an organism or community that the file does not name
3 reactions and 3 genes.

reaction | equation | compartment | EC | gene rule | PMID
3-Isopropylmalate:NAD+ oxidoreductase | NAD + 3-Isopropylmalate ⇌ H+ + NADH + 2-isopropyl-3-oxosuccinate | cytoplasm | 1.1.1.85 | kb|g.236155.CDS.364 | -
2-Isopropylmalate hydro-lyase | 2-Isopropylmalate ⇌ H2O + 2-Isopropylmaleate | cytoplasm | 4.2.1.33 | kb|g.236155.CDS.52 or kb|g.236155.CDS.53 | -
3-Isopropylmalate hydro-lyase | 3-Isopropylmalate ⇌ H2O + 2-Isopropylmaleate | cytoplasm | 4.2.1.33 | kb|g.236155.CDS.53 and kb|g.236155.CDS.52 | -